One subsystem of KBase model GCF_000007845.1, a genome-scale metabolic model of Bacillus anthracis str. Ames: 4 reactions and 7 genes.
The model file names no subsystems; reactions are grouped by the subsystem or pathway that their identifiers have in BiGG, VMH, KEGG or MetaCyc, so a group may be only a fragment of its pathway.

1. (S)-3-Hydroxybutanoyl-CoA:NAD+ oxidoreductase, EC 1.1.1.211, 1.1.1.35
   NAD + (S)-3-Hydroxybutyryl-CoA <-> NADH + H+ + Acetoacetyl-CoA  (cytosol)
   Genes: BA_5249

2. Acetyl-CoA:acetyl-CoA C-acetyltransferase, EC 2.3.1.9
   2 Acetyl-CoA <-> CoA + Acetoacetyl-CoA  (cytosol)
   Genes: BA_5589 or (BA_5248 and BA_3687 and BA_4240) or (BA_5248 and BA_3687 and BA_4240)

3. (S)-3-Hydroxybutanoyl-CoA hydro-lyase, EC 4.2.1.-, 4.2.1.17, 4.2.1.55
   (S)-3-Hydroxybutyryl-CoA <-> H2O + Crotonyl-CoA  (cytosol)
   Genes: BA_4761

4. Butanoyl-CoA:oxygen 2-oxidoreductase, EC 1.3.3.6, 1.3.8.1, 1.3.99.-
   Crotonyl-CoA + FADH2 -> FAD + H+ + Butyryl-CoA  (cytosol)
   Genes: BA_2547

Genes: BA_5249, BA_5589, BA_5248, BA_3687, BA_4240, BA_2547, BA_4761

Subsystem: Fatty Acid Degradation